Starch and sucrose metabolism in Escherichia coli (strain 'clone D i2')
Subsystem of Path2Models BMID000000142537, a genome-scale metabolic model of Escherichia coli (strain 'clone D i2'). It holds 33 reactions and 36 genes.
The model assigns no subsystems; reactions are grouped by the KEGG pathway of their KEGG reaction, so a group may be only a fragment of its pathway. Arrows are two-way because the pipeline did not curate directions.

reaction | equation | compartment | EC | gene rule | PMID
alpha-D-Glucose 6-phosphate ketol-isomerase | beta-D-fructofuranose 6-phosphate(2-) ⇌ alpha-D-glucose 6-phosphate(2-) | intracellular | 5.3.1.9 | i02_4580 | -
alpha-D-Glucose 1-phosphate 1,6-phosphomutase | alpha-D-glucose 6-phosphate(2-) ⇌ alpha-D-glucose 1-phosphate(2-) | intracellular | 5.4.2.10, 5.4.2.2, 5.4.2.5, 5.4.2.6, 5.4.2.8 | i02_0744 | -
UTP:alpha-D-glucose-1-phosphate uridylyltransferase | H(+) + diphosphate(3-) + UDP-D-glucose(2-) ⇌ H(+) + UTP (3-) + alpha-D-glucose 1-phosphate(2-) | intracellular | 2.7.7.9 | i02_1531 or i02_2366 | -
UDP-glucose glucophosphohydrolase | H2O + UDP-D-glucose(2-) ⇌ 2 H(+) + UMP(2-) + alpha-D-glucose 1-phosphate(2-) | intracellular | 3.6.1.45, 3.6.1.8, 3.6.1.9 | i02_3071 | -
ATP:alpha-D-glucose-1-phosphate adenylyltransferase | H(+) + ATP + alpha-D-glucose 1-phosphate(2-) ⇌ diphosphate(3-) + ADP-D-glucose | intracellular | 2.7.7.27 | i02_3888 | -
ADP-glucose:1,4-alpha-D-glucan 4-alpha-D-glucosyltransferase | linear maltodextrin + ADP ⇌ ADP-D-glucose + linear maltodextrin | intracellular | 2.4.1.21 | i02_3887 | -
1,4-alpha-D-Glucan:1,4-alpha-D-glucan 6-alpha-D-(1,4-alpha-D-glucano)-transferase | linear maltodextrin ⇌ starch | intracellular | 2.4.1.18 | i02_3890 | -
1,4-alpha-D-Glucan glucanohydrolase | starch ⇌ starch + H2O | intracellular | 3.2.1.1 | i02_2158 or i02_4059 | -
1,4-alpha-D-Glucan:orthophosphate alpha-D-glucosyltransferase | linear maltodextrin + alpha-D-glucose 1-phosphate(2-) ⇌ starch + phosphate | intracellular | 2.4.1.1 | i02_3865 or i02_3886 | -
R09995 | alpha,alpha-trehalose ⇌ starch | intracellular | - | i02_3889 | -
1,4-alpha-D-Glucan:1,4-alpha-D-glucan 4-alpha-D-glycosyltransferase | maltose ⇌ D-glucopyranose + linear maltodextrin | intracellular | 2.4.1.25 | i02_3864 or i02_0495 | -
alpha,alpha-trehalose glucohydrolase | alpha,alpha-trehalose + H2O ⇌ 2 D-glucopyranose | intracellular | 3.2.1.28 | i02_1483 or i02_3999 | -
alpha,alpha-Trehalose-6-phosphate phosphoglucohydrolase | H2O + alpha,alpha-trehalose 6-phosphate(2-) ⇌ D-glucopyranose + beta-D-glucose 6-phosphate(2-) | intracellular | 3.2.1.122, 3.2.1.93 | i02_4842 | -
beta-D-Glucose 1-phosphate 1,6-phosphomutase | beta-D-glucose 1-phosphate(2-) ⇌ beta-D-glucose 6-phosphate(2-) | intracellular | 5.4.2.6 | i02_1616 | -
sucrose:phosphate alpha-D-glucosyltransferase | sucrose + phosphate ⇌ beta-D-fructofuranose + alpha-D-glucose 1-phosphate(2-) | intracellular | 2.4.1.7 | i02_1608 | -
ATP:D-fructose 6-phosphotransferase | H(+) + ADP + beta-D-fructofuranose 6-phosphate(2-) ⇌ beta-D-fructofuranose + ATP | intracellular | 2.7.1.1, 2.7.1.4 | i02_0485 or i02_4144 | -
sucrose alpha-glucohydrolase | sucrose + H2O ⇌ beta-D-fructofuranose + alpha-D-glucose | intracellular | 3.2.1.20, 3.2.1.21, 3.2.1.22, 3.2.1.26, 3.2.1.48 | i02_0495 | -
ATP:alpha-D-glucose 6-phosphotransferase | H(+) + alpha-D-glucose 6-phosphate(2-) + ADP ⇌ ATP + alpha-D-glucose | intracellular | 2.7.1.1, 2.7.1.2 | i02_2724 | -
D-Glucoside glucohydrolase | H2O + D-glucoside ⇌ a primary alcohol + alpha-D-glucose | intracellular | 3.2.1.21 | i02_2463 | -
beta-D-glucuronoside glucuronosohydrolase | acceptor beta-D-glucuronoside + H2O ⇌ D-glucopyranuronate + a primary alcohol | intracellular | 3.2.1.31 | i02_1829 | -
maltose glucohydrolase | maltose + H2O ⇌ 2 alpha-D-glucose | intracellular | 3.2.1.20 | i02_0495 or i02_3864 | -
alpha-D-Glucose 6-phosphate phosphohydrolase | H2O + alpha-D-glucose 6-phosphate(2-) ⇌ phosphate + alpha-D-glucose | intracellular | 3.1.3.9 | i02_2724 | -
D-Glucose-1-phosphate:D-glucose-1-phosphate 6-phosphotransferase | alpha-D-glucose 1,6-bisphosphate(4-) + alpha-D-glucose ⇌ 2 alpha-D-glucose 1-phosphate(2-) | intracellular | 2.7.1.41 | i02_1039 | -
UDPglucose:D-glucose-6-phosphate 1-alpha-D-glucosyltransferase | H(+) + UDP + alpha,alpha-trehalose 6-phosphate(2-) ⇌ alpha-D-glucose 6-phosphate(2-) + UDP-D-glucose(2-) | intracellular | 2.4.1.15 | i02_2127 | -
UDP-glucose:NAD+ 6-oxidoreductase | H2O + UDP-D-glucose(2-) + 2 NAD(+) ⇌ 3 H(+) + 2 NADH(2-) + UDP-alpha-D-glucuronate(3-) | intracellular | 1.1.1.22 | i02_2355 | -
UDP-glucose:glycogen 4-alpha-D-glucosyltransferase | UDP + Cellulose ⇌ UDP-D-glucose(2-) + Cellulose | intracellular | 2.4.1.12 | i02_4014 | -
1,4-beta-D-Glucan glucohydrolase | H2O + Cellulose ⇌ beta-D-glucose + Cellulose | intracellular | 3.2.1.21 | i02_2463 | -
cellobiose glucohydrolase | H2O + cellobiose ⇌ 2 beta-D-glucose | intracellular | 3.2.1.21 | i02_2463 | -
1,4-(1,3;1,4)-beta-D-Glucan 4-glucanohydrolase | H2O + Cellulose ⇌ cellobiose + Cellulose | intracellular | 3.2.1.4, 3.2.1.91 | i02_4012 | -
Pectin pectylhydrolase | H2O + a pectin ⇌ methanol + Pectate | intracellular | 3.1.1.11 | i02_0816 | -
Trehalose-6-phosphate phosphohydrolase | H2O + alpha,alpha-trehalose 6-phosphate(2-) ⇌ alpha,alpha-trehalose + phosphate | intracellular | 3.1.3.12 | i02_2128 | -
R02780 | 2 H(+) + alpha,alpha-trehalose 6-phosphate(2-) + Protein histidine ⇌ alpha,alpha-trehalose + Protein N(pi)-phospho-L-histidine | intracellular | 2.7.1.69 | i02_2750 or i02_4843 | -
Protein-N(pai)-phosphohistidine:sugar N(pai)-phosphotransferase | 2 H(+) + maltose 6'-phosphate(2-) + Protein histidine ⇌ maltose + Protein N(pi)-phospho-L-histidine | intracellular | 2.7.1.69 | i02_1833 or i02_2750 or i02_3130 | -

Genes: i02_4580, i02_0744, i02_2724, i02_1829, i02_1531, i02_2366, i02_2355, i02_0816, i02_0485, i02_4144, i02_3071, i02_2463, i02_0495, i02_4012, i02_4014, i02_2127, i02_3888, i02_3890, i02_2128, i02_1483, i02_3999, i02_4842, i02_1616, i02_2158, i02_4059, i02_3864, i02_3865, i02_3886, i02_3887, i02_1608, i02_2750, i02_4843, i02_1833, i02_3130, i02_3889, i02_1039